# Fructose and mannose metabolism - Chlamydia trachomatis IU888
KEGG pathway ctra00051
Organism: Chlamydia trachomatis IU888 (Prokaryotes > Bacteria > Chlamydiota > Chlamydia)
The steps and any description are KEGG's general ones. This genome's genes are matched to them by orthology.
Class: Metabolism > Carbohydrate metabolism

[Reactions]
- D-Mannose 6-phosphate <=> D-Mannose 1-phosphate (R01818, EC 5.4.2.8). Catalysed by phosphomannomutase: mrsA (BN442_2951).
- D-Fructose 6-phosphate => D-Fructose 1,6-bisphosphate. ATP + D-Fructose 6-phosphate <=> ADP + D-Fructose 1,6-bisphosphate (R00756, EC 2.7.1.11). Catalysed by 6-phosphofructokinase 1: pfkA (BN442_2041).
- D-Fructose 6-phosphate <=> D-Fructose 1,6-bisphosphate. Diphosphate + D-Fructose 6-phosphate <=> Orthophosphate + D-Fructose 1,6-bisphosphate (R00764, EC 2.7.1.90). Catalysed by diphosphate-dependent phosphofructokinase: pfkA_2 (BN442_2061).
- D-Fructose 1,6-bisphosphate <=> D-Glyceraldehyde 3-phosphate. D-Fructose 1,6-bisphosphate <=> Glycerone phosphate + D-Glyceraldehyde 3-phosphate (R01068, EC 4.1.2.13). Catalysed by fructose-bisphosphate aldolase, class I: dhnA (BN442_2141).
- D-Glyceraldehyde 3-phosphate <=> Glycerone phosphate (R01015, EC 5.3.1.1). Catalysed by triosephosphate isomerase (TIM): tpiS (BN442_3291).
- D-Fructose 1-phosphate <=> Glycerone phosphate + D-Glyceraldehyde (R02568, EC 4.1.2.13). Catalysed by fructose-bisphosphate aldolase, class I: dhnA.
